Cysteine and methionine metabolism in Roseburia intestinalis
Subsystem of . (ModelSEED/MicrobiomeNotebooks), a genome-scale metabolic model of Roseburia intestinalis. It holds 19 reactions and 20 genes.
The model file names no subsystems; reactions are grouped by the subsystem or pathway that their identifiers have in BiGG, VMH, KEGG or MetaCyc, so a group may be only a fragment of its pathway.

reaction | equation | compartment | EC | gene rule | PMID
rxn00423_c0: acetyl-CoA:L-serine O-acetyltransferase | Acetyl-CoA + L-Serine → CoA + O-Acetyl-L-serine | cytosol | 2.3.1.30 | GGDGDE_15525 | -
rxn00649_c0: O3-acetyl-L-serine:hydrogen-sulfide 2-amino-2-carboxyethyltransferase | H2S + O-Acetyl-L-serine → Acetate + L-Cysteine | cytosol | 2.5.1.47, 2.5.1.65 | GGDGDE_01860 | -
rxn02302_c0: O-Acetyl-L-homoserine succinate-lyase (adding cysteine) | L-Cysteine + O-Acetyl-L-homoserine ⇌ Acetate + H+ + Cystathionine | cytosol | 2.5.1.48 | GGDGDE_09725 or GGDGDE_13430 | -
rxn00647_c0: L-Cysteine:2-oxoglutarate aminotransferase | 2-Oxoglutarate + L-Cysteine ⇌ L-Glutamate + Mercaptopyruvate | cytosol | 2.6.1.1, 2.6.1.3 | GGDGDE_05990 or GGDGDE_14125 or GGDGDE_16005 or GGDGDE_17055 or GGDGDE_18505 or GGDGDE_19790 | -
rxn01757_c0: L-Cysteate:2-oxoglutarate aminotransferase | 2-Oxoglutarate + L-Cysteate ⇌ L-Glutamate + 3-Sulfopyruvate | cytosol | 2.6.1.1 | GGDGDE_05990 or GGDGDE_14125 or GGDGDE_16005 or GGDGDE_17055 or GGDGDE_18505 or GGDGDE_19790 | -
rxn15395_c0: O-Succinyl-L-homoserine succinate-lyase (adding cysteine) | L-Cysteine + O-Succinyl-L-homoserine → Succinate + H+ + (2R)-2-azaniumyl-4-{[(2R)-2-azaniumyl-2-carboxylatoethyl]sulfanyl}butanoate | cytosol | 2.5.1.48, 4.2.99.9 | GGDGDE_09725 or GGDGDE_13430 or GGDGDE_01555 or GGDGDE_01855 or GGDGDE_17655 | -
rxn28338_c0: RXN-721 | L-Cysteine + O-Acetyl-L-homoserine → Acetate + H+ + (2R)-2-azaniumyl-4-{[(2R)-2-azaniumyl-2-carboxylatoethyl]sulfanyl}butanoate | cytosol | - | GGDGDE_09725 or GGDGDE_13430 | -
rxn03057_c0: 5-Methylthio-5-deoxy-D-ribose-1-phosphate ketol-isomerase | methylthioribose-1-phosphate ⇌ methylthioribulose-1-phosphate | cytosol | 5.3.1.23 | GGDGDE_16680 | -
rxn06078_c0: O-acetyl-L-homoserine acetate-lyase (L-homocysteine forming) | H2S2O3 + O-Acetyl-L-homoserine + trdrd → Acetate + H+ + Sulfite + Homocysteine + trdox | cytosol | - | GGDGDE_01555 or GGDGDE_01855 or GGDGDE_17655 | -
rxn00693_c0: 5-Methyltetrahydrofolate:L-homocysteine S-methyltransferase | Homocysteine + 5-Methyltetrahydrofolate ⇌ L-Methionine + Tetrahydrofolate | cytosol | 2.1.1.13 | GGDGDE_15570 | -
rxn00126_c0: ATP:L-methionine S-adenosyltransferase | H2O + ATP + L-Methionine → Phosphate + PPi + S-Adenosyl-L-methionine + H+ | cytosol | 2.5.1.6 | GGDGDE_17320 | -
rxn00143_c0: S-Adenosyl-L-homocysteine homocysteinylribohydrolase | H2O + S-Adenosyl-homocysteine ⇌ Adenine + S-Ribosylhomocysteine | cytosol | 3.2.2.9 | GGDGDE_04390 | -
rxn01021_c0: Methylthioadenosine methylthioribohydrolase | H2O + 5-Methylthioadenosine ⇌ Adenine + 5-Methylthio-D-ribose | cytosol | 3.2.2.16, 3.2.2.9 | GGDGDE_04390 and GGDGDE_04390 | -
rxn14169_c0: S-(5-deoxy-D-ribos-5-yl)-L-homocysteine homocysteine-lyase[(4S)-4,5-dihydroxypentan-2,3-dione-forming] | S-Ribosylhomocysteine → Homocysteine + N-(3-Oxododecanoyl)homoserine lactone | cytosol | 4.4.1.21 | GGDGDE_15275 | -
rxn00952_c0: O-acetyl-L-homoserine:hydrogen sulfide S-(3-amino-3-carboxypropyl)transferase | H2S + O-Acetyl-L-homoserine → Acetate + Homocysteine | cytosol | 2.5.1.49, 4.2.99.10 | GGDGDE_01555 or GGDGDE_01855 or GGDGDE_17655 | -
rxn01406_c0: S-Adenosylmethioninamine:putrescine 3-aminopropyltransferase | Putrescine + S-Adenosylmethioninamine → H+ + 5-Methylthioadenosine + Spermidine | cytosol | 2.5.1.16 | GGDGDE_14400 | -
rxn01304_c0: Succinyl-CoA:L-homoserine O-succinyltransferase | Succinyl-CoA + L-Homoserine → CoA + O-Succinyl-L-homoserine | cytosol | 2.3.1.46 | GGDGDE_08635 | -
rxn05957_c0: O4-succinyl-L-homoserine:hydrogen sulfide S-(3-amino-3-carboxypropyl)transferase | H2S + O-Succinyl-L-homoserine → Succinate + Homocysteine | cytosol | 2.5.1.-, 2.5.1.48 | GGDGDE_09725 or GGDGDE_13430 or GGDGDE_01555 or GGDGDE_01855 or GGDGDE_17655 | -
rxn00740_c0: O-Succinyl-L-homoserine succinate-lyase (deaminating; 2-oxobutanoate-forming) | H2O + O-Succinyl-L-homoserine → NH3 + Succinate + H+ + 2-Oxobutyrate | cytosol | 2.5.1.48, 4.3.1.- | GGDGDE_09725 or GGDGDE_13430 | -

Genes: GGDGDE_15525, GGDGDE_04390, GGDGDE_01860, GGDGDE_16680, GGDGDE_09725, GGDGDE_13430, GGDGDE_01555, GGDGDE_01855, GGDGDE_17655, GGDGDE_17320, GGDGDE_05990, GGDGDE_14125, GGDGDE_16005, GGDGDE_17055, GGDGDE_18505, GGDGDE_19790, GGDGDE_15570, GGDGDE_14400, GGDGDE_08635, GGDGDE_15275